One subsystem of genericHuman (SysBioChalmers/LiverCellMetabolismSimulation), a genome-scale metabolic model of Homo sapiens: 461 reactions.

Boundary reactions, compartment s, both ways: benzo[a]pyrene; naphthalene; aflatoxin B1; trichloroethene; bromobenzene; 7,12-dimethylbenz[a]anthracene; 4-(n-nitrosomethylamino)-1-(3-pyridyl)-1-butanone; 1-nitronaphthalene; 1,1-dichloroethylene; 1,2-dibromoethane; TAG-extraction; propanoate; butyrate; valeric acid; hexanoic acid; heptylic acid; octanoic acid; nonanoic acid; decanoic acid; undecylic acid; NEFA blood pool in; glucose; H2O; alanine; asparagine; glutamine; tyrosine; cysteine; arginine; glycine; proline; serine; aspartate; glutamate; Pi; NH3; sulfate; urate; Fe2+; Na+; HCO3-; H+; zinc; K+; Ca2+; choline; ethanolamine; glycerol; acetate; ornithine; sulfite; phospholipids extracellular pool; methylimidazoleacetic acid; 4-aminobutyrate; dopamine; noradrenaline; 5-hydroxy-L-tryptophan; adrenaline; Fe3+; D-aspartate; D-alanine; ethanol; 5-formyl-THF; PNP; lactose; H2S; 1-methylnicotinamide; thiamin-P; thiamin-PPP; heme; dihydroneopterin; biotin; biocytin; heparan sulfate proteoglycan; keratan sulfate I; keratan sulfate I, degradation product 1; keratan sulfate II (core 2-linked); keratan sulfate II (core 4-linked); chondroitin sulfate A (GalNAc4S-GlcA) proteoglycan; chondroitin sulfate B - dermatan sulfate (IdoA2S-GalNAc4S) proteoglycan; chondroitin sulfate C (GalNAc6S-GlcA) proteoglycan; chondroitin sulfate D (GlcNAc6S-GlcA2S) proteoglycan; chondroitin sulfate E (GalNAc4,6diS-GlcA) proteoglycan; hyaluronate; hyaluronan biosynthesis, precursor 1; de-Fuc form of PA6; PA6; n2m2nmasn; sialyl-Tn antigen; disialyl-T antigen; estradiol-17beta 3-glucuronide; LPL; sarcosine; acetoacetate; pyruvate; (R)-3-hydroxybutanoate; L-lactate; D-lactate; mannose; xylitol; fructose; galactose; ADP-ribose; nicotinate; riboflavin; pyridoxine; pantothenate; folate; retinol; iodide; nitrite; chloride; alpha-tocopherol; alpha-tocotrienol; gamma-tocopherol; gamma-tocotrienol; ITP; dITP; hemoglobin; ascorbate; thiamin; hydrogen-cyanide; homoserine; lepidimoide; leukotriene F4; malonate; oxalate; chitin-component; lipoic acid; glucosamine; selenate; 2-acetyl-1-alkyl-sn-glycero-3-phosphocholine; 1-organyl-2-lyso-sn-glycero-3-phosphocholine; citrulline; apoC-lys; D-xylose; glycophosphatidylinositol-(GPI)-anchored-protein-precursor; 10-formyl-THF; 10-formyl-THF-glu(5); 10-formyl-THF-glu(6); 10-formyl-THF-glu(7); fatty acid-retinol pool; 13-cis-retinoyl-glucuronide; 24R,25-dihyoxyvitamin D2; (24R)-24,25-dihydroxycalciol; 4-nitrocatechol; 25-hydroxyvitamin D2; calcidiol; 2-hydroxybutyrate; 2-methylcitrate.
Boundary reactions, compartment s, both ways: 3,4-dihydroxyphenylethyleneglycol; L-dopa; cGMP; L-3-amino-isobutanoate; D-3-amino-isobutanoate; 4-hydroxy-debrisoquine; 4-hydroxyphenylacetate; isocaproic-aldehyde; 4-hydroxy-tolbutamide; 4-nitrophenyl-sulfate; 4-pyridoxate; 5-alpha-dihydrotestosterone; 5alpha-dihydrotestosterone-glucuronide; 5alpha-dihydrotestosterone-sulfate; pentaglutamyl-folate(DHF); 5-hydroxy-omeprazole; 5-methyl-THF; pentaglutamyl-folate(THF); hexaglutamyl-folate(DHF); 6beta-hydroxytestosterone; hexaglutamyl-folate(THF); heptaglutamyl-folate(DHF); heptaglutamyl-folate(THF); L-arabitol; acetaldehyde; acetone; type III A glycolipid; type IIIAb; N-acetylglucosamine; acetylcholine; sialyl(1,3)-sialyl(2,6)-galactosylgloboside; sialyl(2,3)-sialyl(2,6)-galactosylgloboside; 3,8-LD1; disialylgalactosylgloboside; VI3NeuAc-nLc6Cer; adenine; adenosine; ADP; ADP-ribose-2-phosphate; etiocholan-3alpha-ol-17-one 3-glucuronide; 1-alkyl-2-lysoglycerol-3-phosphocholine; AKG; beta-alanine; aldosterone; AMP; androsterone; androsterone-glucuronide; antipyrine; alpha-pinene-oxide; (+)-alpha-pinene; 20alpha-hydroxy-4-pregnen-3-one; aquacob(III)alamin; L-arabinose; bilirubin-bisglucuronoside; bilirubin-monoglucuronoside; bilirubin; cAMP; beta-carotene; (-)-trans-carveol; calcitroic acid; cys-gly; cholate; glycocholate; taurocholate; glycochenodeoxycholate; taurochenodeoxycholate; cholesterol; citrate; CMP; CO; coumarin; creatine; cytosine; L-carnitine; cortisol; corticosterone; cytidine; deoxycytidine; deoxyadenosine; 5-deoxyadenosine; debrisoquin; deoxyguanosine; dehydroascorbic acid; dehydroepiandrosterone sulfate; dihydrofolate; digalactosylceramidesulfate; deoxyinosine; edaravone; 2,6-dimethylheptanoyl-carnitine; dopamine-3-O-sulfate; deoxyribose; deoxyuridine; aflatoxin B1-exo-8,9-epoxide; ebastine; hydroxylated-ebastine; estradiol-17beta; 16-glucuronide-estriol; estrone-glucuronide; estrone 3-sulfate; formate; III3Fuc-nLc6Cer; glycolipid; fucacgalfucgalacglcgalgluside heparan sulfate; IV3NeuAc,III3Fuc-nLc4Cer; IV3Neu5Ac,III4Fuc-Lc4Cer; fucfuc132galacglcgal14acglcgalgluside heparan sulfate; fucfucfucgalacglc13galacglcgal14acglcgalgluside heparan sulfate; fucfucfucgalacglcgal14acglcgalgluside heparan sulfate; lacto-N-fucopentaosyl-III-ceramide; fucgalfucgalacglcgalgluside heparan sulfate; fucosyl-galactosylgloboside; 6-deoxy-L-galactose; gal-glcnac-gal-globoside; galfuc12gal14acglcgalgluside heparan sulfate; galfucgalacglcgal14acglcgalgluside heparan sulfate; galgalfucfucgalacglcgalacglcgal14acglcgalgluside heparan sulfate; galgalgalthcrm heparan sulfate; globoside; GD1beta; (5-L-glutamyl)-L-amino acid; GD1c; GDP; betaine; glycerate; GMP; GP1c; GP1calpha; GQ1b; GQ1balpha; guanosine; GT1a; GSSG; GSH; GTP; guanine; H2O2; 4-hydroxy-17beta-estradiol; umbelliferone; 6-hydroxypaclitaxel; hypoxanthine; IDP; IMP; inositol; inosine; cystine; leukotriene A4; leukotriene B4; leukotriene C4; LTD4; leukotriene E4.
Boundary reactions, compartment s, both ways: limonene; maltose; maltotriose; methanol; L-metanephrine; 3-mercaptolactate-cysteine-disulfide; methylglyoxal; NAD+; NADP+; nicotinamide; nifedipine; hydroxy-nifedipine; NO; norepinephrine sulfate; O2-; 9-O-acetylated-GD3; 9-O-acetylated-GT3; hydroxide; omeprazole; (1R,2S)-naphthalene 1,2-oxide; [protein]-L-lysine; perillyl alcohol; phenylacetylglutamine; phylloquinone; progesterone; D-proline; prostaglandin D2; prostaglandin E1; prostaglandin E2; prostaglandin F2alpha; pyridoxamine; pyridoxal; ribitol; retinoate; retinoyl-glucuronide; ribose; D-serine; (S)-3-sulfolactate; sphingosylphosphorylcholine; sphinganine-1-phosphate; sphingosine-1-phosphate; serotonin; starch structure 1; starch structure 2; succinate; sucrose; D-tagatose; taurine; paclitaxel; thiocyanate; THF; thymine; thymidine; thyroxine; tolbutamide; trehalose; triiodothyronine; 3,5,3-triiodothyronine-4-sulfate; testosterone; testosterone glucuronide; testosterone sulfate; thiosulfate; thromboxane A2; tyramine-O-sulfate; UDP; UMP; uracil; urea; uridine; UTP; vitamin D2; vitamin D3; 12-hydroxydodecanoic acid; 14-hydroxytetradecanoic acid; 16-hydroxyhexadecanoic acid; 19-hydroxytestosterone; galactosylglycerol; maltodecaose; phenylacetylglycine; XTP; itaconate; estriol; etiocholanolone; D-ornithine; D-arginine; ADP-glucose; ADP-mannose; D-ribulose; creatinine; glucose-1,6-bisphosphate; hyodeoxycholate; glycodeoxycholate; L-iduronic acid; 4-nitrophenyl-phosphate; 5-L-gamma-glutamyl; agmatine; D-glucitol; G00022; G00032; G00086; N-acetyl-D-mannosamine; orotate; pyridoxal-phosphate; spermine dialdehyde; xanthurenate; homovanillate; G00040; G00079; G00082; G00083; V3(NeuAc)2-Gb5Cer; n5m2masn; coproporphyrin I; coproporphyrin III; gpi_sig; dgpi_prot heparan sulfate; dem2emgacpail_prot heparan sulfate; glcnac-alpha-1,4-core 2; 3-deoxy-D-glycero-D-galacto-2-nonulosonic acid; eumelanin; core 5; core 7; core 8; mem2emgacpail_prot heparan sulfate; 4-hydroxyretinoic acid; m3gacpail_prot heparan sulfate; spermine; dolichol; glycogen; albumin.
Boundary reactions, compartment s, leaves the system: chylomicron; VLDL; HDL; LDL; chylomicron remnant; VLDL remnant; HDL remnant; LDL remnant; SMCFA-blood-pool; linoleate; linolenate; phytanic acid; histidine; isoleucine; leucine; lysine; methionine; phenylalanine; threonine; tryptophan; valine; O2; VLDL; HDL; LDL; chylomicron remnant; VLDL remnant; HDL remnant; LDL remnant; NEFA blood pool out; CO2.

Subsystem: Exchange reactions